Carbohydrate Metabolism in an organism or community that the file does not name
Subsystem of 778_or_mb1_mdr_rdr_dp_mb2_lib_bz_fix (JorgeAEP/JorgeEspejel_MasterThesis), a genome-scale metabolic model of an organism or community that the file does not name. It holds 6 reactions and 5 genes.
The model file names no subsystems; reactions are grouped by the subsystem or pathway that their identifiers have in BiGG, VMH, KEGG or MetaCyc, so a group may be only a fragment of its pathway.

reaction | equation | compartment | EC | gene rule | PMID
ACLDC: Acetolactate decarboxylase | (S)-2-Acetolactate + H+ → R Acetoin + CO2 | cytosol | 4.1.1.5 | CMBLPF_05409 | -
ACOAM: Acetate CoA ligase AMP-forming | Acetate + ATP → Acetyl adenylate + Diphosphate | cytosol | - | CMBLPF_03357 | -
AACLAM: Acetyl adenylate CoA ligase AMP-forming | CoA + Acetyl adenylate ⇌ Acetyl-CoA + AMP | cytosol | - | CMBLPF_03357 | -
CO23OC: Catechol oxygen 2 3-oxidoreductasedecyclizing | Catechol + O2 → 2-Hydroxymuconate semialdehyde | cytosol | - | CMBLPF_01211 | -
GalMr: Aldose 1-epimerase | Alpha D-glucose ⇌ D-Glucose | cytosol | 5.1.3.3 | CMBLPF_03952 | -
HEX7_1: Hexokinase (D-fructose:ATP) | ATP + D-Fructose → ADP + D-Fructose 6-phosphate + H+ | cytosol | - | CMBLPF_00501 | -